Histidine metabolism - Campylobacter jejuni subsp. jejuni 00-2544
KEGG pathway cjen00340
Organism: Campylobacter jejuni subsp. jejuni 00-2544 (Prokaryotes > Bacteria > Campylobacterota > Campylobacter)
Genes are placed on KEGG's reference pathway by orthology. The organism may not use every step.
Class: Metabolism > Amino acid metabolism

Histidine biosynthesis, PRPP => histidine (module M00026, complete in this genome)
(1) 5-Phospho-alpha-D-ribose 1-diphosphate <=> 1-(5-Phospho-D-ribosyl)-ATP. 1-(5-Phospho-D-ribosyl)-ATP + Diphosphate <=> ATP + 5-Phospho-alpha-D-ribose 1-diphosphate (R01071, EC 2.4.2.17). Catalysed by ATP phosphoribosyltransferase: hisG (N755_01620).
(2) 1-(5-Phospho-D-ribosyl)-ATP => Phosphoribosyl-AMP. 1-(5-Phospho-D-ribosyl)-ATP + H2O <=> Phosphoribosyl-AMP + Diphosphate (R04035, EC 3.6.1.31). Catalysed by phosphoribosyl-AMP cyclohydrolase / phosphoribosyl-ATP pyrophosphohydrolase: N755_01627.
(3) Phosphoribosyl-AMP => 5-(5-Phospho-D-ribosylaminoformimino)-1-(5-phosphoribosyl)-imidazole-4-carboxamide. Phosphoribosyl-AMP + H2O <=> 5-(5-Phospho-D-ribosylaminoformimino)-1-(5-phosphoribosyl)-imidazole-4-carboxamide (R04037, EC 3.5.4.19). Catalysed by phosphoribosyl-AMP cyclohydrolase / phosphoribosyl-ATP pyrophosphohydrolase: N755_01627.
(4) 5-(5-Phospho-D-ribosylaminoformimino)-1-(5-phosphoribosyl)-imidazole-4-carboxamide <=> N-(5'-Phospho-D-1'-ribulosylformimino)-5-amino-1-(5''-phospho-D-ribosyl)-4-imidazolecarboxamide (R04640, EC 5.3.1.16). Catalysed by phosphoribosylformimino-5-aminoimidazole carboxamide ribotide isomerase: N755_01624.
(5) N-(5'-Phospho-D-1'-ribulosylformimino)-5-amino-1-(5''-phospho-D-ribosyl)-4-imidazolecarboxamide => D-erythro-1-(Imidazol-4-yl)glycerol 3-phosphate. N-(5'-Phospho-D-1'-ribulosylformimino)-5-amino-1-(5''-phospho-D-ribosyl)-4-imidazolecarboxamide + L-Glutamine <=> D-erythro-1-(Imidazol-4-yl)glycerol 3-phosphate + 1-(5'-Phosphoribosyl)-5-amino-4-imidazolecarboxamide + L-Glutamate (R04558, EC 4.3.2.10). Catalysed by imidazole glycerol-phosphate synthase subunit HisF: N755_01367, N755_01626; imidazole glycerol-phosphate synthase subunit HisH: hisH (N755_01368), N755_01623.
(6) D-erythro-1-(Imidazol-4-yl)glycerol 3-phosphate => 3-(Imidazol-4-yl)-2-oxopropyl phosphate. D-erythro-1-(Imidazol-4-yl)glycerol 3-phosphate <=> 3-(Imidazol-4-yl)-2-oxopropyl phosphate + H2O (R03457, EC 4.2.1.19). Catalysed by imidazoleglycerol-phosphate dehydratase / histidinol-phosphatase: N755_01622.
(7) 3-(Imidazol-4-yl)-2-oxopropyl phosphate <=> L-Histidinol phosphate. L-Histidinol phosphate + 2-Oxoglutarate <=> 3-(Imidazol-4-yl)-2-oxopropyl phosphate + L-Glutamate (R03243, EC 2.6.1.9). Catalysed by histidinol-phosphate aminotransferase: N755_00351, N755_01472.
(8) L-Histidinol phosphate => L-Histidinol. L-Histidinol phosphate + H2O <=> L-Histidinol + Orthophosphate (R03013, EC 3.1.3.15). Catalysed by imidazoleglycerol-phosphate dehydratase / histidinol-phosphatase: N755_01622.
(9) L-Histidinol => L-Histidinal. L-Histidinol + NAD+ <=> L-Histidinal + NADH + H+ (R03012, EC 1.1.1.23). Catalysed by histidinol dehydrogenase: hisD (N755_01621).
(10) L-Histidinal => L-Histidine. L-Histidinal + H2O + NAD+ <=> L-Histidine + NADH + H+ (R01163, EC 1.1.1.23). Catalysed by histidinol dehydrogenase: hisD.

Modules complete in this genome
- Histidine biosynthesis, PRPP => histidine (M00026)
